One subsystem of AGORA2 Salmonella enterica subsp enterica serovar Agona str 68 U 05, a genome-scale metabolic model of Salmonella enterica subsp enterica serovar Agona str 68 U 05, version 2.01: 22 reactions and 37 genes.

1. aconitase (half-reaction A, Citrate hydro-lyase), EC 4.2.1.3
   Citrate ⇌ cis-Aconitate + H2O  (cytosol)
   Genes: SA68_RS18285 or ((SA68_RS18635 or WP_000099463.1) and SA68_RS18635)

2. aconitase (half-reaction B, Isocitrate hydro-lyase), EC 4.2.1.3
   cis-Aconitate + H2O ⇌ Isocitrate  (cytosol)
   Genes: SA68_RS18285 or (SA68_RS18635 and (WP_000099463.1 or SA68_RS18635))

3. isocitrate dehydrogenase NAD irreversible
   Isocitrate + NAD+ → 2-Oxoglutarate + CO2 + NADH  (cytosol)

4. 2-oxoglutarate dehydrogenase, EC 1.2.4.2
   2-Oxoglutarate + H+ + Thiamine diphosphate → 3-Carboxy-1-hydroxypropyl-ThPP + CO2  (cytosol)
   Genes: 1265620.3.2411_12.peg or 1265620.3.2412_11.peg or 1265620.3.2511_13.peg

5. 3-Carboxy-1-hydroxypropyl-ThPP:lipoamide, EC 1.2.4.2
   3-Carboxy-1-hydroxypropyl-ThPP + lipoamide ⇌ S-Succinyldihydrolipoamide + Thiamine diphosphate  (cytosol)
   Genes: 1265620.3.2411_12.peg or 1265620.3.2412_11.peg or 1265620.3.2511_13.peg

6. Isocitrate Dehydrogenase (NADP), EC 1.1.1.42
   Isocitrate + NADP+ → 2-Oxoglutarate + CO2 + NADPH  (cytosol)
   Genes: 1265620.3.3052_7.peg

7. Isocitrate lyase, EC 4.1.3.1
   Isocitrate → glyoxylate + Succinate  (cytosol)
   Genes: 1265620.3.2254_41.peg

8. succinate dehydrogenase
   FAD + Succinate → FADH2 + Fumarate  (cytosol)

9. fumarate reductase, EC 1.3.99.1
   Fumarate + Menaquinol 8 → Menaquinone 8 + Succinate  (cytosol)
   Genes: 1265620.3.1018_22.peg or 1265620.3.1020_24.peg or 1265620.3.1021_26.peg

10. succinate dehydrogenase (irreversible) (menaquinone8)
   Menaquinone 8 + Succinate → Fumarate + Menaquinol 8  (cytosol)
   Genes: 1265620.3.2415_33.peg or 1265620.3.2416_29.peg

11. fumarate reductase, EC 1.3.99.1
   2-Demethylmenaquinol 8 + Fumarate → 2-Demethylmenaquinone 8 + Succinate  (cytosol)
   Genes: 1265620.3.1018_22.peg or 1265620.3.1020_24.peg or 1265620.3.1021_26.peg

12. succinate dehydrogenase (irreversible), EC 1.3.5.2
   Ubiquinone-8 + Succinate → Fumarate + Ubiquinol-8  (cytosol)
   Genes: 1265620.3.2415_33.peg or 1265620.3.2416_29.peg

13. fumarate reductase, EC 1.3.99.1
   Fumarate + Ubiquinol-8 → Ubiquinone-8 + Succinate  (cytosol)

14. succinyl-CoA synthetase (ADP-forming), EC 6.2.1.5
   ATP + CoA + Succinate ⇌ ADP + phosphate + Succinyl-CoA  (cytosol)
   Genes: 1265620.3.2409_20.peg or 1265620.3.2410_21.peg

15. succinyl-CoA:enzyme N6-(dihydrolipoyl)lysine S-succinyltransferase, irreversible
   dihydrolipoamide + Succinyl-CoA → S-Succinyldihydrolipoamide + CoA  (cytosol)
   Genes: 1265620.3.2411_12.peg or 1265620.3.2412_11.peg or 1265620.3.2511_13.peg

16. Fumarase, EC 4.2.1.2
   Fumarate + H2O ⇌ L-malate  (cytosol)
   Genes: 1265620.3.1035_36.peg or 1265620.3.1075_35.peg or 1265620.3.624_34.peg or 1265620.3.625_36.peg

17. Malate Dehydrogenase, EC 1.1.1.299, 1.1.1.37
   L-malate + NAD+ ⇌ H+ + NADH + Oxaloacetate  (cytosol)
   Genes: 1265620.3.2387_38.peg

18. ITP oxaloacetate carboxy lyase adding ITP phosphoenolpyruvate forming, irreversible
   ITP(3-) + Oxaloacetate → CO2 + IDP(3-) + Phosphoenolpyruvate  (cytosol)
   Genes: SA68_RS13805 or WP_006494236.1

19. Oxaloacetate synthase, reversible, EC 2.3.3.1, 2.3.3.3, 4.1.3.7
   Citrate + CoA + H+ ⇌ Acetyl-CoA + H2O + Oxaloacetate  (cytosol)
   Genes: 1265620.3.2417.peg

20. phosphoenolpyruvate carboxykinase, EC 4.1.1.49
   ATP + Oxaloacetate → ADP + CO2 + Phosphoenolpyruvate  (cytosol)
   Genes: SA68_RS12705

21. Citrate Lyase, EC 4.1.3.6
   Citrate → Acetate + Oxaloacetate  (cytosol)
   Genes: (SA68_RS11255 or SA68_RS08830) or (SA68_RS11250 or SA68_RS08835) or (SA68_RS11260 or SA68_RS08825)

22. succinate dehyrdogenase, EC 1.3.99.1
   FADH2 + Ubiquinone-8 ⇌ FAD + Ubiquinol-8  (cytosol)
   Genes: ((SA68_RS17815 or SA68_RS11555 or WP_000775561.1) and (SA68_RS11560 or SA68_RS17810)) or SA68_RS17825 or SA68_RS17820

Subsystem: Citric acid cycle